One subsystem of 1950488.0 (lanl/friendlyNets), a genome-scale metabolic model of Bacteroidales bacterium UBA3543: 6 reactions and 7 genes.
The model file names no subsystems; reactions are grouped by the subsystem or pathway that their identifiers have in BiGG, VMH, KEGG or MetaCyc, so a group may be only a fragment of its pathway.

- Undecaprenyl-diphospho-N-acetylmuramoyl-(N-acetylglucosamine)-L-alanyl-gamma-D-glutamyl-L-lysyl-D-alanyl-D-alanine + ATP + NH3 => Undecaprenyl-diphospho-N-acetylmuramoyl-(N-acetylglucosamine)-L-alanyl-D-isoglutaminyl-L-lysyl-D-alanyl-D-alanine + ADP + Phosphate + H+ in the cytosol. Undecaprenyl-diphospho-N-acetylmuramoyl-(N-acetylglucosamine)-L-alanyl-gamma-D-glutamyl-L-lysyl-D-alanyl-D-alanine:ammonia ligase (ADP-forming) (EC 6.3.5.-), encoded by MDA3823740.1.
- Ala-Ala + UDP-N-acetylmuramoyl-L-alanyl-gamma-D-glutamyl-L-lysine + ATP => ADP + Phosphate + H+ + UDPMurAc(oyl-L-Ala-D-gamma-Glu-L-Lys-D-Ala-D-Ala) in the cytosol. UDP-N-acetylmuramoyl-L-alanyl-D-glutamyl-L-lysine:alanyl-D-alanine (EC 6.3.2.10), encoded by MDA3823062.1 or MDA3821583.1 or MDA3823487.1.
- Undecaprenylphosphate + UDPMurAc(oyl-L-Ala-D-gamma-Glu-L-Lys-D-Ala-D-Ala) <=> MurAc(oyl-L-Ala-D-gamma-Glu-L-Lys-D-Ala-D-Ala)-diphospho- undecaprenol + UMP in the cytosol. UDPMurAc(oyl-L-Ala-D-gamma-Glu-L-Lys-D-Ala-D-Ala):undecaprenyl-phosphate phospho-N-acetylmuramoyl-pentapeptide-transferase (EC 2.7.8.13), encoded by MDA3821582.1 or MDA3823564.1.
- UDP-N-acetylmuramoyl-L-alanyl-D-glutamyl-6-carboxy-L-lysyl-D-alanyl- D-alanine + Undecaprenylphosphate <=> Undecaprenyl-diphospho-N-acetylmuramoyl-L-alanyl-D-glutamyl-meso-2-6-diaminopimeloyl-D-alanyl-D-alanine + UMP in the cytosol. UDP-N-acetylmuramoyl-L-alanyl-gamma-D-glutamyl-meso-2,6-diaminopimeloyl-D-alanyl-D-alanine:undecaprenyl-phosphate phospho-N-acetylmuramoyl-pentapeptide-transferase (EC 2.7.8.13), encoded by MDA3821582.1 or MDA3823564.1.
- UDP-N-acetylglucosamine + Undecaprenyl-diphospho-N-acetylmuramoyl-L-alanyl-D-glutamyl-meso-2-6-diaminopimeloyl-D-alanyl-D-alanine => UDP + Undecaprenyl-diphospho-N-acetylmuramoyl--N-acetylglucosamine-L-ala-D-glu-meso-2-6-diaminopimeloyl-D-ala-D-ala in the cytosol. UDP-N-acetyl-D-glucosamine:undecaprenyl-diphospho-N-acetylmuramoyl-L-alanyl-gamma-D-glutamyl-meso-2,6-diaminopimeloyl-D-alanyl-D-alanine 4-beta-N-acetylglucosaminlytransferase (EC 2.4.1.227), no gene assigned.
- H2O + Bactoprenyl diphosphate => Phosphate + 2 H+ + Undecaprenylphosphate in the cytosol. Undecaprenyl-diphosphate phosphohydrolase (EC 3.6.1.27), encoded by MDA3822940.1.

Subsystem: Peptidoglycan biosynthesis